One subsystem of model_modified (SysBioChalmers/EnzymeConstrained_humanModels), a genome-scale metabolic model of Homo sapiens: 1846 reactions and 344 genes (part 8 of 9).

- 1-Vaccenoyl-Cholesterol, Cholesterol-Ester (18:1, Delta 11) [extracellular] <=> 1-Vaccenoyl-Cholesterol, Cholesterol-Ester (18:1, Delta 11) [cytosol]. Transport of 1-Vaccenoyl-Cholesterol, Cholesterol-Ester (18:1, Delta 11), no gene assigned.
- 1-Vaccenoyl-Cholesterol, Cholesterol-Ester (18:1, Delta 11) [cytosol] <=> 1-Vaccenoyl-Cholesterol, Cholesterol-Ester (18:1, Delta 11) [lysosome]. Intracellular Transport of 1-Vaccenoyl-Cholesterol, Cholesterol-Ester (18:1, Delta 11), no gene assigned.
- 1-Timnodnoyl-Cholesterol, Cholesterol-Ester (20:5, Delta 5,8,11,14,17) [extracellular] <=> 1-Timnodnoyl-Cholesterol, Cholesterol-Ester (20:5, Delta 5,8,11,14,17) [cytosol]. Transport of 1-Timnodnoyl-Cholesterol, Cholesterol-Ester (20:5, Delta 5, 8, 11, 14, 17), no gene assigned.
- 1-Timnodnoyl-Cholesterol, Cholesterol-Ester (20:5, Delta 5,8,11,14,17) [cytosol] <=> 1-Timnodnoyl-Cholesterol, Cholesterol-Ester (20:5, Delta 5,8,11,14,17) [lysosome]. Intracellular Transport of 1-Timnodnoyl-Cholesterol, Cholesterol-Ester (20:5, Delta 5, 8, 11, 14, 17), no gene assigned.
- Cholesteryl Arachidonate, Cholesterol-Ester (20:4, Delta 5,8,11,14) [extracellular] <=> Cholesteryl Arachidonate, Cholesterol-Ester (20:4, Delta 5,8,11,14) [cytosol]. Transport of Cholesteryl Arachidonate, Cholesterol-Ester (20:4, Delta 5, 8, 11, 14), no gene assigned.
- Cholesteryl Arachidonate, Cholesterol-Ester (20:4, Delta 5,8,11,14) [cytosol] <=> Cholesteryl Arachidonate, Cholesterol-Ester (20:4, Delta 5,8,11,14) [lysosome]. Intracellular Transport of Cholesteryl Arachidonate, Cholesterol-Ester (20:4, Delta 5, 8, 11, 14), no gene assigned.
- Cholesteryl Docosahexanoate, Cholesterol-Ester (22:6, Delta 4,7,10,13,16,19) [extracellular] <=> Cholesteryl Docosahexanoate, Cholesterol-Ester (22:6, Delta 4,7,10,13,16,19) [cytosol]. Transport of Cholesteryl Docosahexanoate, Cholesterol-Ester (22:6, Delta 4, 7, 10, 13, 16, 19), no gene assigned.
- Cholesteryl Docosahexanoate, Cholesterol-Ester (22:6, Delta 4,7,10,13,16,19) [cytosol] <=> Cholesteryl Docosahexanoate, Cholesterol-Ester (22:6, Delta 4,7,10,13,16,19) [lysosome]. Intracellular Transport of Cholesteryl Docosahexanoate, Cholesterol-Ester (22:6, Delta 4, 7, 10, 13, 16, 19), no gene assigned.
- 3alpha,7alpha-dihydroxy-5beta-cholestanate [cytosol] + ATP [cytosol] + H2O [cytosol] => ADP [cytosol] + H+ [cytosol] + Pi [cytosol] + 3alpha,7alpha-dihydroxy-5beta-cholestanate [extracellular]. Transport of 3Alpha, 7Alpha-Dihydroxy-5Beta-Cholestanate, Active Transport, encoded by ABCC3. PMID 19498215.
- 3alpha,7alpha,12alpha-trihydroxy-5beta-cholestanate [cytosol] + ATP [cytosol] + H2O [cytosol] => ADP [cytosol] + H+ [cytosol] + Pi [cytosol] + 3alpha,7alpha,12alpha-trihydroxy-5beta-cholestanate [extracellular]. Transport of 3Alpha, 7Alpha, 12Alpha-Trihydroxy-5Beta-Cholestanoate, Active Transport, encoded by ABCC3. PMID 19498215.
- 5beta-cholestane-3alpha,7alpha,26-triol [cytosol] + ATP [cytosol] + H2O [cytosol] => ADP [cytosol] + H+ [cytosol] + Pi [cytosol] + 5beta-cholestane-3alpha,7alpha,26-triol [extracellular]. Transport of 5Beta-Cholestane-3Alpha, 7Alpha, 26-Triol, Active Transport, encoded by ABCC3. PMID 19498215.
- 7alpha-hydroxycholest-4-en-3-one [cytosol] + ATP [cytosol] + H2O [cytosol] => ADP [cytosol] + H+ [cytosol] + Pi [cytosol] + 7alpha-hydroxycholest-4-en-3-one [extracellular]. Transport of 7Alpha-Hydroxycholest-4-En-3-One, Active Transport, encoded by ABCC3. PMID 19498215.
- 7alpha,12alpha-dihydroxycholest-4-en-3-one [cytosol] + ATP [cytosol] + H2O [cytosol] => ADP [cytosol] + H+ [cytosol] + Pi [cytosol] + 7alpha,12alpha-dihydroxycholest-4-en-3-one [extracellular]. Transport of 7Alpha, 12Alpha-Dihydroxycholest-4-En-3-One, Active Transport, encoded by ABCC3. PMID 19498215.
- ATP [cytosol] + H2O [cytosol] + 7-Ketolithocholate [cytosol] => ADP [cytosol] + H+ [cytosol] + Pi [cytosol] + 7-Ketolithocholate [extracellular]. Transport of 7-Ketolithocholate, Active Transport, encoded by ABCC3. PMID 19498215.
- H+ [extracellular] + phenylpyruvate [extracellular] <=> H+ [cytosol] + phenylpyruvate [cytosol]. Transport of Phenylpyruvate via Proton Symport, encoded by SLC16A7 or SLC16A3 or SLC16A1. PMID 4418160.
- H+ [mitochondria] + phenylpyruvate [mitochondria] <=> H+ [cytosol] + phenylpyruvate [cytosol]. Transport of Phenylpyruvate via Proton Symport, Mitochondrial, encoded by MPC1 and MPC2. PMID 22883228, 25748677.
- 1-alkyl-2-lysoglycerol-3-phosphocholine [cytosol] + ATP [cytosol] + H2O [cytosol] => 1-alkyl-2-lysoglycerol-3-phosphocholine [extracellular] + ADP [cytosol] + H+ [cytosol] + Pi [cytosol]. 1-Alkyl 2-Acylglycerol 3-Phosphocholine Transport (EC 3.6.3.44, 3.6.3.1), encoded by ATP8B1 or ATP8B2 or ABCA1. PMID 9070263, 11355874, 25947375.
- ATP [cytosol] + H2O [cytosol] + 15(S)-HETrE [extracellular] => 15(S)-HETrE [cytosol] + ADP [cytosol] + H+ [cytosol] + Pi [cytosol]. Transport of 15-Hydroxy- (8Z, 11Z, 13E)-Eicosatrienoate, Active, encoded by SLC27A5 or SLC27A1 or SLC27A2 or SLC27A3 or SLC27A4. PMID 16868315, 17901542, 17495600.
- 2-acetyl-1-alkyl-sn-glycero-3-phosphocholine [cytosol] + ATP [cytosol] + H2O [cytosol] => 2-acetyl-1-alkyl-sn-glycero-3-phosphocholine [extracellular] + ADP [cytosol] + H+ [cytosol] + Pi [cytosol]. Transport of 1-Alkyl 2-Acteylglycerol 3-Phosphocholine (EC 3.6.3.44, 3.6.3.1), encoded by ATP8B1 or ATP8B2 or ABCA1. PMID 9070263, 11355874, 25947375.
- ATP [cytosol] + digalactosylceramidesulfate [cytosol] + H2O [cytosol] => ADP [cytosol] + digalactosylceramidesulfate [extracellular] + H+ [cytosol] + Pi [cytosol]. Extracellular Transport of Digalactosylceramidesulfate, Active Transport (EC 3.6.3.44), encoded by ABCC1.
- ATP [cytosol] + H2O [cytosol] + SM pool [cytosol] => ADP [cytosol] + H+ [cytosol] + Pi [cytosol] + SM pool [extracellular]. Extracellular Transport of Sphingomyeline, Active Transport (EC 3.6.3.44), encoded by ABCC1.
- 2-hydroxyphenylacetate [cytosol] + H+ [cytosol] <=> H+ [extracellular] + 2-hydroxyphenylacetate [extracellular]. 2-Hydroxyphenylacetate Proton Symport, Cytosol (EC 3.6.3.44), encoded by SLC16A1. PMID 15686408.
- H+ [extracellular] + 2-oxobutyrate [extracellular] <=> 2-oxobutyrate [cytosol] + H+ [cytosol]. Transport by Monocarboxylate Transporter-2 into Extracellular Space, encoded by SLC16A7. PMID 9786900.
- 2-oxobutyrate [cytosol] + H+ [cytosol] => 2-oxobutyrate [mitochondria] + H+ [mitochondria]. HMR_5348, encoded by SLC16A7 or SLC16A3 or SLC16A1 or SLC16A4 or SLC16A5. PMID 12107270, 12739169, 12829793, 17245649, 18375207, 8476015, 8557697, 9786900.
- 2-oxobutyrate [mitochondria] + H+ [inner mitochondria] => 2-oxobutyrate [cytosol] + H+ [mitochondria]. HMR_5349, encoded by SLC16A7 or SLC16A3 or SLC16A1 or SLC16A4 or SLC16A5. PMID 17603022, 6240978, 7876265.
- ATP [cytosol] + H2O [cytosol] + protoporphyrin [cytosol] => ADP [cytosol] + H+ [cytosol] + Pi [cytosol] + protoporphyrin [extracellular]. Transport by ABCg2 into Extracellular Space (EC 3.6.3.44), encoded by ABCG2. PMID 20705604.
- H+ [cytosol] + tyramine [cytosol] <=> H+ [extracellular] + tyramine [extracellular]. Tyraminium Proton Symport, Cytosol (EC 3.6.3.44), encoded by SLC29A4. PMID 16099839.
- H+ [cytosol] + tryptamine [cytosol] <=> H+ [extracellular] + tryptamine [extracellular]. Tryptaminium Transport, Cytosol, encoded by SLC29A4. PMID 16099839, 22396231.
- H+ [cytosol] + N-methylsalsolinol [cytosol] <=> H+ [extracellular] + N-methylsalsolinol [extracellular]. Transport by Pmat Transporter into Extracellular Space (EC 3.6.3.44), encoded by SLC29A4. PMID 26376205.
- Na+ [extracellular] + selenomethionine [extracellular] => Na+ [cytosol] + selenomethionine [cytosol]. Transport in via Sodium Symport into Extracellular Space, encoded by SLC38A1 or SLC38A2 or SLC22A5 or SLC6A14. PMID 2723818.
- 5(S)-HEPE [cytosol] + ATP [cytosol] + H2O [cytosol] => ADP [cytosol] + H+ [cytosol] + Pi [cytosol] + 5(S)-HEPE [extracellular]. Transport (ATP-Dependent) into Extracellular Space, encoded by ABCC1 or ABCC4. PMID 18353444, 23945567.
- 5,15-DiHETE [cytosol] + ATP [cytosol] + H2O [cytosol] => ADP [cytosol] + H+ [cytosol] + Pi [cytosol] + 5,15-DiHETE [extracellular]. Transport (ATP-Dependent) into Extracellular Space (EC 3.6.3.44), encoded by ABCC1 or ABCC4. PMID 18353444, 23945567.
- 15-deoxy-prostaglandin J2 [cytosol] + ATP [cytosol] + H2O [cytosol] => ADP [cytosol] + H+ [cytosol] + Pi [cytosol] + 15-deoxy-prostaglandin J2 [extracellular]. Transport (ATP-Dependent) into Extracellular Space, encoded by ABCC1 or ABCC4. PMID 12835412, 18353444.
- 11-dehydro-thromboxane B2 [cytosol] + ATP [cytosol] + H2O [cytosol] => ADP [cytosol] + H+ [cytosol] + Pi [cytosol] + 11-dehydro-thromboxane B2 [extracellular]. Transport (ATP-Dependent) into Extracellular Space (EC 3.6.3.44), encoded by ABCC1 or ABCC4. PMID 12835412, 18353444.
- quinonoid dihydrobiopterin [extracellular] <=> quinonoid dihydrobiopterin [cytosol]. Transport by Ent1/Ent2 into Extracellular Space, encoded by SLC29A1 or SLC29A2. PMID 20956085.
- ATP [cytosol] + H2O [cytosol] + sphingosine-1-phosphate [cytosol] => ADP [cytosol] + H+ [cytosol] + Pi [cytosol] + sphingosine-1-phosphate [extracellular]. Export Mediated by ATP Binding Cassette (ABC) Transporters (EC 3.6.3.44), encoded by ABCC1 or ABCA1.
- Na+ [extracellular] + hexadecenoylcarnitine(9) [extracellular] => hexadecenoylcarnitine(9) [cytosol] + Na+ [cytosol]. Uptake via Octn2 Transporter into Extracellular Space, encoded by SLC1A5 or SLC22A5. PMID 9685390, 11306651.
- calcitriol [extracellular] => calcitriol [cytosol]. Transport As Vitamin D, encoded by SCARB1 or CD36.
- calcitriol [cytosol] <=> calcitriol [mitochondria]. HMR 2127, no gene assigned.
- calcitriol + H+ + NADPH + O2 => calcitetrol + H2O + NADP+ in the mitochondria. HMR_2141 (EC 1.14.13.126), encoded by CYP24A1.
- succinate semialdehyde [mitochondria] <=> succinate semialdehyde [cytosol]. Transport of Succinic Semialdehyde, Mitochondrial, no gene assigned.
- succinate semialdehyde [cytosol] <=> succinate semialdehyde [extracellular]. Transport of Succinic Semialdehyde, Extracellular Space (EC 3.1.2.2), no gene assigned.
- 5alpha-androstane-3,17-dione [endoplasmic reticulum] + ATP [cytosol] + H2O [cytosol] => 5alpha-androstane-3,17-dione [cytosol] + ADP [cytosol] + H+ [cytosol] + Pi [cytosol]. Transport of 5Alpha-Androstane-3, 17-Dione, Endoplasmatic Reticulum, no gene assigned. PMID 15290871.
- 2-arachidonoylglycerol [cytosol] <=> 2-arachidonoylglycerol [extracellular]. Assumed Passive Diffusion into Extracellular Space, no gene assigned. PMID 16808043, 25817877.
- cocaine [extracellular] <=> cocaine [cytosol]. Transport of Cocaine, no gene assigned.
- cocaine [cytosol] <=> cocaine [endoplasmic reticulum]. Transport of Cocaine, Endoplasmic Reticulum, no gene assigned.
- ATP [cytosol] + H2O [cytosol] + Dopamine-4-O-Glucuronide [cytosol] => ADP [cytosol] + H+ [cytosol] + Pi [cytosol] + Dopamine-4-O-Glucuronide [extracellular]. Dopamine 4-O-Glucuronide Transport (EC 3.6.3.44), encoded by ABCC1.
- ATP [cytosol] + H2O [cytosol] + Dopamine-3-O-Glucuronide [cytosol] => ADP [cytosol] + H+ [cytosol] + Pi [cytosol] + Dopamine-3-O-Glucuronide [extracellular]. Dopamine 3-O-Glucuronide Transport (EC 3.6.3.44), encoded by ABCC1. PMID 8640791.
- 5-S-glutathionyl-L-dopa [cytosol] + ATP [cytosol] + H2O [cytosol] => ADP [cytosol] + H+ [cytosol] + Pi [cytosol] + 5-S-glutathionyl-L-dopa [extracellular]. Transport of 5-S-Glutathionyl-L-Dopa (EC 3.6.3.44), encoded by RALBP1 or ABCC1. PMID 9164836.
- 5-S-glutathionyl-dopamine [cytosol] + ATP [cytosol] + H2O [cytosol] => ADP [cytosol] + H+ [cytosol] + Pi [cytosol] + 5-S-glutathionyl-dopamine [extracellular]. Transport of 5-S-Glutathionyl-Dopamine (EC 3.6.3.44), encoded by RALBP1 or ABCC1.
- GA1 [extracellular] => GA1 [lysosome]. Ganglioside Ga1 (Asialo Gm1) Endocytosis, no gene assigned.
- Galactosyl Glucosyl Ceramide [extracellular] => Galactosyl Glucosyl Ceramide [Golgi apparatus]. Lactosylceramide Endocytosis, no gene assigned.
- Ganglioside Gm1 [extracellular] => Ganglioside Gm1 [lysosome]. Ganglioside Gm1 Endocytosis, no gene assigned.
- dihydroceramide pool [cytosol] => dihydroceramide pool [Golgi apparatus]. Dihydroceramide Transport, Golgi Apparatus, no gene assigned.
- dihydroceramide pool [cytosol] => dihydroceramide pool [endoplasmic reticulum]. Dihydroceramide Transport, Endoplasmatic Reticulum, no gene assigned.
- ADP [Golgi apparatus] + ATP [cytosol] => ADP [cytosol] + ATP [Golgi apparatus]. ADP/ATP Transporter, Golgi, no gene assigned.
- GD1b [cytosol] <=> GD1b [lysosome]. Transport of Gd1B, no gene assigned.
- ATP [cytosol] + H2O [cytosol] + Cholic acid-24glucuronide, CA-24G [cytosol] => ADP [cytosol] + H+ [cytosol] + Pi [cytosol] + Cholic acid-24glucuronide, CA-24G [extracellular]. Glucuronidated bile acid excretion (CA-24G), encoded by ABCC3 or ABCG2. PMID 10529008, 25210150.
- ATP [cytosol] + H2O [cytosol] + Chenodeoxycholic acid-24glucuronide, CDCA-24G [cytosol] => ADP [cytosol] + H+ [cytosol] + Pi [cytosol] + Chenodeoxycholic acid-24glucuronide, CDCA-24G [extracellular]. Glucuronidated bile acid excretion (CDCA-24G), encoded by ABCC3 or ABCG2. PMID 10529008, 25210150.
- ATP [cytosol] + H2O [cytosol] + Chenodeoxycholic acid-3glucuronide, CDCA-3G [cytosol] => ADP [cytosol] + H+ [cytosol] + Pi [cytosol] + Chenodeoxycholic acid-3glucuronide, CDCA-3G [extracellular]. Glucuronidated bile acid excretion (CDCA-3G), encoded by ABCC3 or ABCG2. PMID 10529008, 25210150.
- ATP [cytosol] + H2O [cytosol] + Deoxycholic acid-24glucuronide, CDA-24G [cytosol] => ADP [cytosol] + H+ [cytosol] + Pi [cytosol] + Deoxycholic acid-24glucuronide, CDA-24G [extracellular]. Glucuronidated bile acid excretion (DCA-24g), encoded by ABCC3 or ABCG2. PMID 10529008, 25210150.
- ATP [cytosol] + H2O [cytosol] + Deoxycholic acid-3glucuronide, CDA-3G [cytosol] => ADP [cytosol] + H+ [cytosol] + Pi [cytosol] + Deoxycholic acid-3glucuronide, CDA-3G [extracellular]. Glucuronidated bile acid excretion (DCA-3G), encoded by ABCC3 or ABCG2. PMID 10529008, 25210150.
- ATP [cytosol] + H2O [cytosol] + Hyocholic acid-24glucuronide, HCA-24G [cytosol] => ADP [cytosol] + H+ [cytosol] + Pi [cytosol] + Hyocholic acid-24glucuronide, HCA-24G [extracellular]. Glucuronidated bile acid excretion (HCA-24G), encoded by ABCC3 or ABCG2. PMID 10529008, 25210150.
- ATP [cytosol] + H2O [cytosol] + Hyocholic acid-6glucuronide, HCA-6G [cytosol] => ADP [cytosol] + H+ [cytosol] + Pi [cytosol] + Hyocholic acid-6glucuronide, HCA-6G [extracellular]. Glucuronidated bile acid excretion (HCA-6G), encoded by ABCC3 or ABCG2. PMID 10529008, 25210150.
- ATP [cytosol] + H2O [cytosol] + Hyodeoxycholic acid-24glucuronide, HDCA-24G [cytosol] => ADP [cytosol] + H+ [cytosol] + Pi [cytosol] + Hyodeoxycholic acid-24glucuronide, HDCA-24G [extracellular]. Glucuronidated bile acid excretion (HDCA-24G), encoded by ABCC3 or ABCG2. PMID 10529008, 25210150.
- ATP [cytosol] + H2O [cytosol] + Hyodeoxycholic acid-6glucuronide, HDCA-6G [cytosol] => ADP [cytosol] + H+ [cytosol] + Pi [cytosol] + Hyodeoxycholic acid-6glucuronide, HDCA-6G [extracellular]. Glucuronidated bile acid excretion (HDCA-6G), encoded by ABCC3 or ABCG2. PMID 10529008, 25210150.
- ATP [cytosol] + H2O [cytosol] + Lithocholic acid-24glucuronide, CDCA-24G [cytosol] => ADP [cytosol] + H+ [cytosol] + Pi [cytosol] + Lithocholic acid-24glucuronide, CDCA-24G [extracellular]. Glucuronidated bile acid excretion (LCA-24G), encoded by ABCC3 or ABCG2. PMID 10529008, 25210150.
- ATP [cytosol] + H2O [cytosol] + Lithocholic acid-3glucuronide, CDCA-3G [cytosol] => ADP [cytosol] + H+ [cytosol] + Pi [cytosol] + Lithocholic acid-3glucuronide, CDCA-3G [extracellular]. Glucuronidated bile acid excretion (LCA-3G), encoded by ABCC3 or ABCG2. PMID 10529008, 25210150.
- H+ [inner mitochondria] => H+ [mitochondria]. Htmi, encoded by SLC25A14 or SLC25A27 or UCP2.
- fatty acid-LD-PE pool [cytosol] => fatty acid-LD-PE pool [extracellular]. HMR_10004, no gene assigned.
- heparan sulfate [Golgi apparatus] => heparan sulfate [cytosol]. HMR_10021, no gene assigned.
- biomass [cytosol] => biomass [extracellular]. HMR_10023, no gene assigned.
- O2 [cytosol] <=> O2 [mitochondria]. HMR_4898, no gene assigned.
- phenylalanine [mitochondria] + H+ [inner mitochondria] => H+ [mitochondria] + phenylalanine [cytosol]. HMR_5116, no gene assigned.
- CO2 [cytosol] <=> CO2 [mitochondria]. HMR_4922, no gene assigned. PMID 3888072, 911815.
- O2 [cytosol] <=> O2 [peroxisome]. HMR_4900, no gene assigned.
- octanoyl-CoA [cytosol] <=> octanoyl-CoA [peroxisome]. Fatty Acid Intracellular Transport, no gene assigned.
- Na+ [extracellular] + inositol [extracellular] => inositol [cytosol] + Na+ [cytosol]. HMR_8911, encoded by SLC5A3.
- inositol [cytosol] => inositol [endoplasmic reticulum]. HMR_4860, no gene assigned. PMID 10785372, 1313850, 1992775, 3085711, 7822436, 8240303.
- (4Z,7Z,10Z,13Z,16Z)-docosapentaenoyl-CoA [cytosol] <=> (4Z,7Z,10Z,13Z,16Z)-docosapentaenoyl-CoA [peroxisome]. HMR_2412, no gene assigned.
- nicotinamide [cytosol] <=> nicotinamide [extracellular]. HMR_4969, no gene assigned. PMID 17928533.
- NADP+ [peroxisome] => NADP+ [cytosol]. HMR_7777, no gene assigned.
- NADPH [cytosol] => NADPH [peroxisome]. HMR_7779, no gene assigned.
- H+ [cytosol] <=> H+ [nucleus]. HMR 1095, no gene assigned.
- H+ [cytosol] <=> H+ [Golgi apparatus]. HMR_7793, no gene assigned.
- activation-ppara [nucleus] => activation-ppara [cytosol]. HMR_0025, encoded by ME1 or TRIB3 or HMGCS1 or G0S2 or SLC27A1 or GLIPR1 or RGL1 or TNFRSF21 or TIAM2 or PLIN2 or NPAS2 or TXNRD1. PMID 12505311, 14999402, 19710929, 17604218, 16476485, 18288277, 16503871, 10529898, 11330046.
- activation-ppara [cytosol] => activation-ppara [nucleus]. HMR_0030, encoded by PDK4 or FAS or SREBF1 or SCD or PLTP or CBX1 or CPT1A or EHHADH or ACADM or SLC27A1 or FADS2 or CD36 or PLIN2 or FADS1 or ACSL1 or CPT2 or ACOX1 or ABCA1 or PEX11A or SLC27A4 or ANGPTL4 or FASN or PNPLA2 or DGAT1 or ACACA. PMID 12505311, 14999402, 19710929, 17604218, 16476485, 18288277, 16503871, 10529898, 11330046.
- decanoic acid [extracellular] <=> decanoic acid [cytosol]. HMR_0179, encoded by FABP3 or SLC27A1 or CD36 or SLC27A3 or FABP5 or SLC27A4 or FABP6. PMID 12856180, 12883891, 11023036, 1554704, 18021224, 4553030, 793184, 8725559, 8781017, 12739169.
- ATP [cytosol] + decanoic acid [cytosol] + H2O [cytosol] => ADP [cytosol] + decanoic acid [extracellular] + H+ [cytosol] + Pi [cytosol]. ATP-Binding Cassette (ABC) Tcdb:3.A.1.211.1 (EC 1.3.1.27), encoded by ABCA1. PMID 16858612.
- tridecylic acid [extracellular] => tridecylic acid [cytosol]. HMR 0191, encoded by FABP3 or SLC27A1 or CD36 or SLC27A3 or FABP5 or SLC27A4 or FABP6.
- ATP [cytosol] + H2O [cytosol] + tridecylic acid [cytosol] => ADP [cytosol] + Pi [cytosol] + tridecylic acid [extracellular]. HMR 0194, encoded by ABCA1.
- myristic acid [extracellular] => myristic acid [cytosol]. HMR_0195, encoded by FABP3 or SLC27A1 or CD36 or SLC27A3 or FABP5 or SLC27A4 or FABP6. PMID 12856180, 12883891, 11023036, 1554704, 18021224, 4553030, 793184, 8725559, 8781017, 12739169.
- ATP [cytosol] + H2O [cytosol] + myristic acid [cytosol] => ADP [cytosol] + myristic acid [extracellular] + Pi [cytosol]. HMR_0198, encoded by ABCA1. PMID 16858612.
- ATP [cytosol] + H2O [cytosol] + myristic acid [cytosol] => ADP [cytosol] + H+ [cytosol] + myristic acid [extracellular] + Pi [cytosol]. ATP-Binding Cassette (ABC) Tcdb:3.A.1.211.1 (EC 2.3.1.86), encoded by ABCA1. PMID 16858612.
- physeteric acid [extracellular] => physeteric acid [cytosol]. HMR 0208, encoded by FABP3 or SLC27A1 or CD36 or SLC27A3 or FABP5 or SLC27A4 or FABP6.
- ATP [cytosol] + H2O [cytosol] + physeteric acid [cytosol] => ADP [cytosol] + physeteric acid [extracellular] + Pi [cytosol]. HMR 0211, encoded by ABCA1.
- pentadecylic acid [extracellular] => pentadecylic acid [cytosol]. HMR_0212, encoded by FABP3 or SLC27A1 or CD36 or SLC27A3 or FABP5 or SLC27A4 or FABP6.
- ATP [cytosol] + H2O [cytosol] + pentadecylic acid [cytosol] => ADP [cytosol] + pentadecylic acid [extracellular] + Pi [cytosol]. HMR 0215, encoded by ABCA1.
- palmitate [extracellular] => palmitate [cytosol]. HMR_0216, encoded by FABP3 or SLC27A1 or CD36 or SLC27A3 or FABP5 or SLC27A4 or FABP6. PMID 12883891, 12856180, 11023036, 1554704, 18021224, 4553030, 793184, 8725559, 8781017, 12739169.
- ATP [cytosol] + H2O [cytosol] + palmitate [cytosol] => ADP [cytosol] + palmitate [extracellular] + Pi [cytosol]. HMR_0224, encoded by ABCA1. PMID 16858612.
- Na+ [extracellular] + palmitate [extracellular] => Na+ [cytosol] + palmitate [cytosol]. HMR_8939 (EC 6.2.1.-), encoded by SLC27A1 or SLC27A3 or SLC27A4.
- ATP [cytosol] + H2O [cytosol] + palmitate [cytosol] => ADP [cytosol] + H+ [cytosol] + palmitate [extracellular] + Pi [cytosol]. ATP-Binding Cassette (ABC) Tcdb:3.A.1.211.1 (EC 1.3.3.6), encoded by ABCA1. PMID 16858612.
- ATP [cytosol] + CoA [cytosol] + palmitate [extracellular] => AMP [cytosol] + palmitoyl-CoA [cytosol] + PPi [cytosol]. Transport of Hexadecanoate (EC 6.2.1.3), encoded by SLC27A4. PMID 10518211, 20086080, 12856180.
- ATP [cytosol] + H2O [cytosol] + palmitoyl-CoA [cytosol] => ADP [cytosol] + palmitoyl-CoA [peroxisome] + Pi [cytosol]. HMR_3011, encoded by IDH3G or ABCD1 or SLC6A8 or SSR4 or BCAP31 or PLXNB3 or L1CAM. PMID 18619829.
- ATP [cytosol] + H2O [cytosol] + palmitoyl-CoA [cytosol] => ADP [cytosol] + H+ [cytosol] + palmitoyl-CoA [peroxisome] + Pi [cytosol]. Transport of Palmitoylcoa into Peroxisomes, encoded by ABCD1. PMID 18854420, 17039367.
- ATP [cytosol] + H2O [cytosol] + palmitate [cytosol] => ADP [cytosol] + H+ [cytosol] + palmitate [peroxisome] + Pi [cytosol]. ATP-Binding Cassette (ABC) Tcdb:3.A.1.203.3, encoded by ABCD1. PMID 18619829.
- palmitate [peroxisome] => palmitate [cytosol]. HMR_9678, no gene assigned.
- palmitolate [extracellular] => palmitolate [cytosol]. HMR_0225, encoded by FABP3 or SLC27A1 or CD36 or SLC27A3 or FABP5 or SLC27A4 or FABP6. PMID 12856180, 12883891, 11023036, 1554704, 18021224, 4553030, 793184, 8725559, 8781017, 12739169.
- ATP [cytosol] + H2O [cytosol] + palmitolate [cytosol] => ADP [cytosol] + palmitolate [extracellular] + Pi [cytosol]. HMR_0231, encoded by ABCA1. PMID 16858612.
- ATP [cytosol] + H2O [cytosol] + palmitolate [cytosol] => ADP [cytosol] + H+ [cytosol] + palmitolate [extracellular] + Pi [cytosol]. ATP-Binding Cassette (ABC) Tcdb:3.A.1.211.1, encoded by ABCA1. PMID 16858612.
- L-carnitine [mitochondria] + palmitolate [cytosol] <=> L-carnitine [cytosol] + palmitolate [mitochondria]. Transport of Hexadecenoate (N-C16:1) via Carnitine Antiport, Mitochondrial (EC 2.7.1.91), no gene assigned. PMID 22041191.
- L-carnitine [cytosol] <=> L-carnitine [extracellular]. HMR_8676, encoded by SLC22A4 or SLC22A5.
- L-carnitine [extracellular] + Na+ [extracellular] => L-carnitine [cytosol] + Na+ [cytosol]. HMR_8677, encoded by SLC22A5.
- butyryl-CoA [mitochondria] + L-carnitine [cytosol] <=> butyryl-CoA [cytosol] + L-carnitine [mitochondria]. HMR_0158, encoded by ELOVL5 or AGPAT4 or TAFAZZIN or LPCAT3 or LPGAT1 or MBOAT7 or ESCO1 or MBOAT2 or EGFR or OXSM or AGPAT3 or SLC33A1 or ELOVL6 or ESCO2 or LPCAT4 or HYAL3. PMID 14598172, 6361812, 8132483.
- L-carnitine [cytosol] => L-carnitine [mitochondria]. HMR_2590, encoded by SLC25A20 or SLC22A5. PMID 10460205, 1296165, 16288981, 17466261, 2199597, 6219439, 6361812, 8353366.
- L-carnitine [cytosol] <=> L-carnitine [peroxisome]. HMR_3026, encoded by SLC22A5. PMID 10460205, 1296165, 16288981, 17466261, 2199597, 6219439, 6361812, 8353366.
- butyryl-CoA + L-carnitine <=> CoA + O-butanoylcarnitine in the peroxisome. Esterification of Butyrylcoa to Butyrylcarnitine for Transport, encoded by CROT. PMID 11356164.
- O-butanoylcarnitine [peroxisome] <=> O-butanoylcarnitine [cytosol]. Transport of Bytyrylcarnitine from Peroxisomes, encoded by SLC25A20.
- O-butanoylcarnitine [cytosol] <=> O-butanoylcarnitine [mitochondria]. Transport of Bytyrylcarnitine into Mitochondrial Matrix, encoded by SLC25A20.
- hexanoyl-CoA + L-carnitine <=> CoA + Hexanoyl Carnitine in the peroxisome. Esterification of Of Hexanoylcoa for Transport into Cytosol, encoded by CROT.
- Hexanoyl Carnitine [peroxisome] <=> Hexanoyl Carnitine [cytosol]. Transport of Hexanoylcarnitine into Cytosol, encoded by SLC25A20.
- L-carnitine [cytosol] <=> L-carnitine [endoplasmic reticulum]. HMR_2777, encoded by SLC22A5. PMID 10460205, 1296165, 16288981, 17466261, 2199597, 6219439, 6361812, 8353366.
- H+ [extracellular] + L-carnitine [cytosol] => H+ [cytosol] + L-carnitine [extracellular]. L-Carnitine Outward Transport (H+ Antiport), encoded by SLC22A4. PMID 12883891.
- stearate [extracellular] => stearate [cytosol]. HMR_0248, encoded by FABP3 or SLC27A1 or CD36 or SLC27A3 or FABP5 or SLC27A4 or FABP6. PMID 12883891, 12856180, 11023036, 1554704, 18021224, 4553030, 793184, 8725559, 8781017, 12739169.
- ATP [cytosol] + H2O [cytosol] + stearate [cytosol] => ADP [cytosol] + Pi [cytosol] + stearate [extracellular]. HMR 0253, encoded by ABCA1. PMID 16858612.
- Na+ [extracellular] + stearate [extracellular] => Na+ [cytosol] + stearate [cytosol]. HMR_8941 (EC 6.2.1.-), encoded by SLC27A1 or SLC27A3 or SLC27A4.
- oleate [extracellular] => oleate [cytosol]. HMR_0262, encoded by FABP3 or SLC27A1 or CD36 or SLC27A3 or FABP5 or SLC27A4 or FABP6. PMID 12883891, 12856180, 11023036, 1554704, 18021224, 4553030, 793184, 8725559, 8781017, 12739169.
- ATP [cytosol] + H2O [cytosol] + oleate [cytosol] => ADP [cytosol] + oleate [extracellular] + Pi [cytosol]. HMR_0265, encoded by ABCA1. PMID 16858612.
- Na+ [extracellular] + oleate [extracellular] => Na+ [cytosol] + oleate [cytosol]. HMR_8940 (EC 6.2.1.-), encoded by SLC27A1 or SLC27A3 or SLC27A4.
- ATP [cytosol] + H2O [cytosol] + oleate [cytosol] => ADP [cytosol] + H+ [cytosol] + oleate [extracellular] + Pi [cytosol]. ATP-Binding Cassette (ABC) Tcdb:3.A.1.211.1 (EC 1.3.3.6), encoded by ABCA1. PMID 16858612.
- ATP [cytosol] + CoA [cytosol] + oleate [extracellular] => AMP [cytosol] + oleoyl-CoA [cytosol] + PPi [cytosol]. Uptake of Octadecenoate, encoded by SLC27A4. PMID 10518211, 20086080, 12856180.
- nonadecylic acid [extracellular] => nonadecylic acid [cytosol]. HMR 0278, encoded by FABP3 or SLC27A1 or CD36 or SLC27A3 or FABP5 or SLC27A4 or FABP6.
- ATP [cytosol] + H2O [cytosol] + nonadecylic acid [cytosol] => ADP [cytosol] + nonadecylic acid [extracellular] + Pi [cytosol]. HMR 0281, encoded by ABCA1.
- mead acid [extracellular] => mead acid [cytosol]. HMR 0304, encoded by FABP3 or SLC27A1 or CD36 or SLC27A3 or FABP5 or SLC27A4 or FABP6.
- ATP [cytosol] + H2O [cytosol] + mead acid [cytosol] => ADP [cytosol] + mead acid [extracellular] + Pi [cytosol]. HMR 0307, encoded by ABCA1.
- tricosanoic acid [extracellular] => tricosanoic acid [cytosol]. HMR 0326, encoded by FABP3 or SLC27A1 or CD36 or SLC27A3 or FABP5 or SLC27A4 or FABP6.
- ATP [cytosol] + H2O [cytosol] + tricosanoic acid [cytosol] => ADP [cytosol] + Pi [cytosol] + tricosanoic acid [extracellular]. HMR 0329, encoded by ABCA1.
- nervonic acid [extracellular] => nervonic acid [cytosol]. HMR_0336, encoded by FABP3 or SLC27A1 or CD36 or SLC27A3 or FABP5 or SLC27A4 or FABP6.
- ATP [cytosol] + H2O [cytosol] + nervonic acid [cytosol] => ADP [cytosol] + nervonic acid [extracellular] + Pi [cytosol]. HMR_0339, encoded by ABCA1.
- Na+ [extracellular] + nervonic acid [extracellular] => Na+ [cytosol] + nervonic acid [cytosol]. HMR_8947 (EC 6.2.1.-), encoded by SLC27A1 or SLC27A3 or SLC27A4.
- ATP [cytosol] + H2O [cytosol] + nervonic acid [extracellular] => ADP [cytosol] + H+ [cytosol] + nervonic acid [cytosol] + Pi [cytosol]. Transport of 15-Tetracosenoate, Diffusion, encoded by SLC27A5 or SLC27A1 or SLC27A2 or SLC27A3 or SLC27A4. PMID 16868315, 17901542, 17495600.
- ximenic acid [extracellular] => ximenic acid [cytosol]. HMR 0344, encoded by FABP3 or SLC27A1 or CD36 or SLC27A3 or FABP5 or SLC27A4 or FABP6.
- ATP [cytosol] + H2O [cytosol] + ximenic acid [cytosol] => ADP [cytosol] + Pi [cytosol] + ximenic acid [extracellular]. HMR 0347, encoded by ABCA1.
- stearidonic acid [extracellular] => stearidonic acid [cytosol]. HMR_0352, encoded by FABP3 or SLC27A1 or CD36 or SLC27A3 or FABP5 or SLC27A4 or FABP6.
- ATP [cytosol] + H2O [cytosol] + stearidonic acid [cytosol] => ADP [cytosol] + Pi [cytosol] + stearidonic acid [extracellular]. HMR_0355, encoded by ABCA1.
- ATP [cytosol] + H2O [cytosol] + stearidonic acid [cytosol] => ADP [cytosol] + H+ [cytosol] + Pi [cytosol] + stearidonic acid [extracellular]. ATP-Binding Cassette (ABC) Tcdb:3.A.1.211.1 (EC 1.3.3.6), encoded by ABCA1. PMID 16858612.
- omega-3-arachidonic acid [extracellular] => omega-3-arachidonic acid [cytosol]. HMR_0356, encoded by FABP3 or SLC27A1 or CD36 or SLC27A3 or FABP5 or SLC27A4 or FABP6.
- ATP [cytosol] + H2O [cytosol] + omega-3-arachidonic acid [cytosol] => ADP [cytosol] + omega-3-arachidonic acid [extracellular] + Pi [cytosol]. HMR 0359, encoded by ABCA1.
- glycerol [cytosol] <=> glycerol [extracellular]. HMR_0444, encoded by AQP7 or AQP3 or AQP7B. PMID 9124577.
- glycerol [extracellular] + H2O [extracellular] <=> glycerol [cytosol] + H2O [cytosol]. Water And Glycerol Transport by Aqp, encoded by AQP7 or AQP3.
- glycerol [cytosol] <=> glycerol [mitochondria]. HMR_0446, no gene assigned. PMID 9124577.
- ATP [cytosol] + cholesterol [cytosol] + H2O [cytosol] => ADP [cytosol] + cholesterol [extracellular] + Pi [cytosol]. HMR_1911, encoded by ABCG1 or ABCA1. PMID 12663868, 16622704, 17404808.
- adenosine [cytosol] + inosine [extracellular] <=> adenosine [extracellular] + inosine [cytosol]. HMR_4844 (EC 2.3.1.85), encoded by FASN. PMID 1550832, 8438778.
- adenosine [cytosol] <=> adenosine [extracellular]. HMR_5032, encoded by SLC29A1 or SLC29A4 or SLC29A2. PMID 12838422, 12006583, 14747464, 16595656, 17187757, 17279066, 7479738.
- adenosine [extracellular] + H+ [extracellular] <=> adenosine [cytosol] + H+ [cytosol]. Adenosine Transport Cnt3, encoded by SLC29A4.
- adenosine [cytosol] <=> adenosine [mitochondria]. HMR_5031, encoded by SLC29A1. PMID 12838422, 12006583, 14747464, 16595656, 17187757, 17279066, 7479738.
- adenosine [cytosol] <=> adenosine [lysosome]. HMR_7714, encoded by SLC29A3.
- inosine [cytosol] <=> inosine [extracellular]. HMR_5042, encoded by SLC29A1 or SLC29A2. PMID 12838422, 12006583, 14747464, 16595656, 17187757, 17279066, 7479738.
- creatine [cytosol] <=> creatine [extracellular]. HMR_4992, encoded by SLC6A8. PMID 11165387, 12110547, 12145274, 15918910, 3896131, 9386672.
- creatine [extracellular] + 2 Na+ [extracellular] => creatine [cytosol] + 2 Na+ [cytosol]. HMR_8429, encoded by SLC6A8.
- H+ [extracellular] + zinc [extracellular] => H+ [cytosol] + zinc [cytosol]. HMR_5989, encoded by SLC7A6 or SLC39A14 or SLC11A2 or SLC39A8 or SLC39A6 or SLC39A3 or SLC39A1 or SLC39A4 or SLC39A10. PMID 14530970.
- zinc [cytosol] => zinc [extracellular]. HMR_6370, encoded by SLC30A1. PMID 12748859.
- noradrenaline [cytosol] <=> noradrenaline [extracellular]. HMR_6241, encoded by SLC29A4. PMID 12883891.
- serotonin [cytosol] <=> serotonin [extracellular]. HMR_6243, encoded by SLC29A4. PMID 12883891.
- H+ [extracellular] + serotonin [extracellular] <=> H+ [cytosol] + serotonin [cytosol]. Serotonin Transport by Ent4, encoded by SLC29A4.
- ATP [cytosol] + H2O [cytosol] + sulfotaurolithocholate [cytosol] => ADP [cytosol] + Pi [cytosol] + sulfotaurolithocholate [extracellular]. HMR_6392, encoded by ABCC1. PMID 17404808.
- ATP [cytosol] + 2 Ca2+ [cytosol] + H2O [cytosol] => ADP [cytosol] + 2 Ca2+ [extracellular] + Pi [cytosol]. HMR_7629 (EC 3.6.3.8), encoded by ATP2C1 or ATP2B4 or ATP2B1 or ATP2A2.
- Ca2+ [extracellular] + 4 Na+ [cytosol] + NH4+ [extracellular] <=> Ca2+ [cytosol] + 4 Na+ [extracellular] + NH4+ [cytosol]. Na+/Ca2+-NH4+ Antiport, encoded by SLC24A1. PMID 10484410, 10662833, 11294880, 12379639, 14770312, 9478004.
- Ca2+ [cytosol] + K+ [cytosol] + 4 Na+ [extracellular] => Ca2+ [extracellular] + K+ [extracellular] + 4 Na+ [cytosol]. HMR_7631, encoded by SLC24A1.
- Ca2+ [cytosol] + 4 Na+ [extracellular] + NH3 [cytosol] => Ca2+ [extracellular] + 4 Na+ [cytosol] + NH3 [extracellular]. HMR_7632, encoded by SLC24A1.
- ATP [cytosol] + Ca2+ [cytosol] + H2O [cytosol] => ADP [cytosol] + Ca2+ [extracellular] + H+ [extracellular] + Pi [cytosol]. Ca ATPase (EC 3.6.3.6), encoded by ATP2B4 or ATP2B1. PMID 7876199, 8396145.
- 2 ATP [cytosol] + 2 H2O [cytosol] + 3 noradrenaline [cytosol] => 2 ADP [cytosol] + 3 noradrenaline [extracellular] + 2 Pi [cytosol]. HMR_7637, encoded by SLC18A2.
- D-aspartate [extracellular] + H+ [extracellular] + K+ [cytosol] + 3 Na+ [extracellular] => D-aspartate [cytosol] + H+ [cytosol] + K+ [extracellular] + 3 Na+ [cytosol]. HMR_7639, encoded by SLC1A3 or SLC1A7.
- D-aspartate [cytosol] <=> D-aspartate [extracellular]. D-Aspartate Transport, Extracellular, no gene assigned.
- D-proline [extracellular] + H+ [extracellular] => D-proline [cytosol] + H+ [cytosol]. HMR_8929, encoded by SLC36A1.
- D-proline [cytosol] <=> D-proline [extracellular]. D-Proline Transport, Extracellular, no gene assigned.
- cholesterol [lysosome] <=> cholesterol [mitochondria]. HMR_5046, encoded by STARD3.
- ATP [mitochondria] + dADP [cytosol] => ATP [cytosol] + dADP [mitochondria]. HMR_6332, encoded by SLC25A19. PMID 14598172.
- dADP [mitochondria] + dCDP [cytosol] <=> dADP [cytosol] + dCDP [mitochondria]. HMR_7804, encoded by SLC25A19.
- ADP [mitochondria] + dADP [cytosol] => ADP [cytosol] + dADP [mitochondria]. HMR_6335, encoded by SLC25A19. PMID 14598172.
- dADP [mitochondria] + dGDP [cytosol] <=> dADP [cytosol] + dGDP [mitochondria]. HMR_7806, encoded by SLC25A19.
- dADP [cytosol] + dUDP [mitochondria] <=> dADP [mitochondria] + dUDP [cytosol]. HMR_7812, encoded by SLC25A19.
- dADP [cytosol] + dTDP [mitochondria] <=> dADP [mitochondria] + dTDP [cytosol]. HMR_7820, encoded by SLC25A19.
- dADP [mitochondria] + dUTP [cytosol] => dADP [cytosol] + dUTP [mitochondria]. HMR_7831, encoded by SLC25A19.
- dADP [mitochondria] + dTTP [cytosol] => dADP [cytosol] + dTTP [mitochondria]. HMR_7838, encoded by SLC25A19.
- dADP [mitochondria] + dCTP [cytosol] => dADP [cytosol] + dCTP [mitochondria]. HMR_7844, encoded by SLC25A19.
- dADP [mitochondria] + dGTP [cytosol] => dADP [cytosol] + dGTP [mitochondria]. HMR_7847, encoded by SLC25A19.
- dADP [mitochondria] + dATP [cytosol] => dADP [cytosol] + dATP [mitochondria]. HMR_7854, encoded by SLC25A19.
- dTDP [cytosol] + dUDP [mitochondria] <=> dTDP [mitochondria] + dUDP [cytosol]. HMR_7808, encoded by SLC25A19.
- dGDP [cytosol] + dTDP [mitochondria] <=> dGDP [mitochondria] + dTDP [cytosol]. HMR_7818, encoded by SLC25A19.
- dGDP [cytosol] + dUDP [mitochondria] <=> dGDP [mitochondria] + dUDP [cytosol]. HMR_7810, encoded by SLC25A19.
- dCDP [mitochondria] + dGDP [cytosol] <=> dCDP [cytosol] + dGDP [mitochondria]. HMR_7824, encoded by SLC25A19.
- dCDP [cytosol] + dUDP [mitochondria] <=> dCDP [mitochondria] + dUDP [cytosol]. HMR_7814, encoded by SLC25A19.
- dCDP [cytosol] + dTDP [mitochondria] <=> dCDP [mitochondria] + dTDP [cytosol]. HMR_7822, encoded by SLC25A19.
- dATP [cytosol] + dCDP [mitochondria] => dATP [mitochondria] + dCDP [cytosol]. HMR_7830, encoded by SLC25A19.
- ADP [mitochondria] + dCDP [cytosol] => ADP [cytosol] + dCDP [mitochondria]. HMR_7825, encoded by SLC25A19.
- dCDP [mitochondria] + dUTP [cytosol] => dCDP [cytosol] + dUTP [mitochondria]. HMR_7832, encoded by SLC25A19.
- ATP [mitochondria] + dCDP [cytosol] => ATP [cytosol] + dCDP [mitochondria]. HMR_7826, encoded by SLC25A19.
- dCDP [mitochondria] + dTTP [cytosol] => dCDP [cytosol] + dTTP [mitochondria]. HMR_7840, encoded by SLC25A19.
- dCDP [mitochondria] + dCTP [cytosol] => dCDP [cytosol] + dCTP [mitochondria]. HMR_7841, encoded by SLC25A19.
- dCDP [mitochondria] + dGTP [cytosol] => dCDP [cytosol] + dGTP [mitochondria]. HMR_7852, encoded by SLC25A19.
- ATP [mitochondria] + dTDP [cytosol] => ATP [cytosol] + dTDP [mitochondria]. HMR_7815, encoded by SLC25A19.
- dTDP [mitochondria] + dUTP [cytosol] => dTDP [cytosol] + dUTP [mitochondria]. HMR_7827, encoded by SLC25A19.
- ADP [mitochondria] + dTDP [cytosol] => ADP [cytosol] + dTDP [mitochondria]. HMR_7816, encoded by SLC25A19.
- dTDP [mitochondria] + dTTP [cytosol] => dTDP [cytosol] + dTTP [mitochondria]. HMR_7836, encoded by SLC25A19.
- dATP [cytosol] + dTDP [mitochondria] => dATP [mitochondria] + dTDP [cytosol]. HMR_7848, encoded by SLC25A19.
- dGTP [cytosol] + dTDP [mitochondria] => dGTP [mitochondria] + dTDP [cytosol]. HMR_7850, encoded by SLC25A19.
- ATP [mitochondria] + dUDP [cytosol] => ATP [cytosol] + dUDP [mitochondria]. HMR_6334, encoded by SLC25A19. PMID 14598172.
- dUDP [mitochondria] + dUTP [cytosol] => dUDP [cytosol] + dUTP [mitochondria]. HMR_7828, encoded by SLC25A19.
- ADP [mitochondria] + dUDP [cytosol] => ADP [cytosol] + dUDP [mitochondria]. HMR_6337, encoded by SLC25A19. PMID 14598172.
- dTTP [cytosol] + dUDP [mitochondria] => dTTP [mitochondria] + dUDP [cytosol]. HMR_7835, encoded by SLC25A19.
- dATP [cytosol] + dUDP [mitochondria] => dATP [mitochondria] + dUDP [cytosol]. HMR_7839, encoded by SLC25A19.
- dCTP [cytosol] + dUDP [mitochondria] => dCTP [mitochondria] + dUDP [cytosol]. HMR_7842, encoded by SLC25A19.
- dGTP [cytosol] + dUDP [mitochondria] => dGTP [mitochondria] + dUDP [cytosol]. HMR_7849, encoded by SLC25A19.
- dGDP [mitochondria] + dUTP [cytosol] => dGDP [cytosol] + dUTP [mitochondria]. HMR_7829, encoded by SLC25A19.
- ATP [mitochondria] + dGDP [cytosol] => ATP [cytosol] + dGDP [mitochondria]. HMR_6333, encoded by SLC25A19. PMID 14598172.

Subsystem: Transport reactions